Leptolyngbya_sp.O-77 (paromita98/RECONSTRUCTION-OF-GENOME-SCALE-METABOLIC-MODEL): TYR-DEG-4HPAC
Organism: an organism or community that the file does not name
21 reactions and 7 genes.

reaction | equation | compartment | EC | gene rule | PMID
rxn00529_c0: L-tyrosine carboxy-lyase (tyramine-forming) | H+ + L-Tyrosine → CO2 + Tyramine | cytosol | 4.1.1.28, 4.1.1.25 | - | -
rxn01715_c0: Tyramine:oxygen oxidoreductase(deaminating)(flavin-containing) | H2O + O2 + Tyramine → NH3 + H2O2 + 4-Hydroxyphenylacetaldehyde | cytosol | 1.4.3.21, 1.4.3.4, 1.4.3.9 | NZ_AP017367_1_2337807_2335879 or NZ_AP017367_1_3913643_3914974 | -
rxn01943_c0: 4-Hydroxyphenylacetaldehyde:NAD+ oxidoreductase | H2O + NAD + 4-Hydroxyphenylacetaldehyde ⇌ 2 H+ + NADH + 4-Hydroxyphenylacetate | cytosol | 1.2.1.5 | NZ_AP017367_1_1610198_1608768 or NZ_AP017367_1_2937653_2939098 or NZ_AP017367_1_3377051_3378466 or NZ_AP017367_1_3406301_3404772 or NZ_AP017367_1_834829_833447 | -
rxn01499_c0: 3,4-Dihydroxy-L-phenylalanine carboxy-lyase | H+ + L-Dopa → CO2 + Dopamine | cytosol | 4.1.1.28, 4.1.1.25 | - | -
rxn02993_c0: 4-(2-Aminoethyl)-1,2-benzenediol:oxygen oxidoreductase(deaminating)(flavin-containing) | H2O + O2 + Dopamine → NH3 + H2O2 + Protocatechuatealdehyde | cytosol | 1.4.3.21, 1.4.3.4, 1.4.3.9 | NZ_AP017367_1_2337807_2335879 or NZ_AP017367_1_3913643_3914974 | -
rxn01564_c0: Tryptamine:oxygen oxidoreductase(deaminating)(flavin-containing) | H2O + O2 + Tryptamine → NH3 + H2O2 + Indoleacetaldehyde | cytosol | 1.4.3.22 | NZ_AP017367_1_2337807_2335879 or NZ_AP017367_1_3913643_3914974 | -
rxn01833_c0: Aminoacetone:oxygen oxidoreductase(deaminating)(flavin-containing) | H2O + O2 + Aminoacetone → NH3 + 2-Oxopropanal + H2O2 | cytosol | 1.4.3.21, 1.4.3.4, 1.4.3.9 | NZ_AP017367_1_2337807_2335879 or NZ_AP017367_1_3913643_3914974 | -
rxn01836_c0: 4-[(1R)-2-Amino-1-hydroxyethyl]-1,2-benzenediol:oxygen oxidoreductase(deaminating)(flavin-containing) | H2O + O2 + Arterenol → NH3 + H2O2 + 3,4-Dihydroxymandelaldehyde | cytosol | 1.4.3.21, 1.4.3.4, 1.4.3.9 | NZ_AP017367_1_2337807_2335879 or NZ_AP017367_1_3913643_3914974 | -
rxn01903_c0: Phenethylamine:oxygen oxidoreductase (deaminating) | H2O + O2 + Phenethylamine → NH3 + H2O2 + alpha-Tolualdehyde | cytosol | 1.4.3.21, 1.4.3.4, 1.4.3.9 | NZ_AP017367_1_2337807_2335879 or NZ_AP017367_1_3913643_3914974 | -
rxn02081_c0: 5-Hydroxytryptamine:oxygen oxidoreductase(deaminating)(flavin-containing) | H2O + O2 + Serotonin → NH3 + H2O2 + 5-Hydroxyindoleacetaldehyde | cytosol | 1.4.3.21, 1.4.3.4, 1.4.3.9 | NZ_AP017367_1_2337807_2335879 or NZ_AP017367_1_3913643_3914974 | -
rxn02087_c0: 4-[(1R)-1-Hydroxy-2-(methylamino)ethyl]-1,2-benzenediol:oxygen oxidoreductase(deaminating)(flavin-containing) | H2O + O2 + L-Adrenaline → H2O2 + Methanamine + 3,4-Dihydroxymandelaldehyde | cytosol | 1.4.3.21, 1.4.3.4, 1.4.3.9 | NZ_AP017367_1_2337807_2335879 or NZ_AP017367_1_3913643_3914974 | -
rxn02826_c0: N-Acetylputrescine:oxygen oxidoreductase(deaminating)(flavin-containing) | H2O + O2 + N-Acetylputrescine → NH3 + H2O2 + N4-Acetylaminobutanal | cytosol | 1.4.3.21, 1.4.3.4, 1.4.3.9 | NZ_AP017367_1_2337807_2335879 or NZ_AP017367_1_3913643_3914974 | -
rxn03195_c0: N-Methylhistamine:oxygen oxidoreductase (deaminating) (copper-containing) | H2O + O2 + 3-Methylhistamine → NH3 + H2O2 + Methylimidazoleacetaldehyde | cytosol | 1.4.3.21, 1.4.3.4, 1.4.3.9 | NZ_AP017367_1_2337807_2335879 or NZ_AP017367_1_3913643_3914974 | -
rxn03342_c0: 3-Methoxytyramine:oxygen oxidoreductase (deaminating) (copper-containing) | H2O + O2 + 3-Methoxytyramine → NH3 + H2O2 + 3-Methoxy-4-hydroxyphenylacetaldehyde | cytosol | 1.4.3.21, 1.4.3.4, 1.4.3.9 | NZ_AP017367_1_2337807_2335879 or NZ_AP017367_1_3913643_3914974 | -
rxn03345_c0: L-Normetanephrine:oxygen oxidoreductase (deaminating) (copper-containing) | H2O + O2 + L-Normetanephrine → NH3 + H2O2 + 3-Methoxy-4-hydroxyphenylglycolaldehyde | cytosol | 1.4.3.21, 1.4.3.4, 1.4.3.9 | NZ_AP017367_1_2337807_2335879 or NZ_AP017367_1_3913643_3914974 | -
rxn03346_c0: L-Metanephrine:oxygen oxidoreductase (deaminating) (flavin-containing) | H2O + O2 + L-Metanephrine → H2O2 + Methanamine + 3-Methoxy-4-hydroxyphenylglycolaldehyde | cytosol | 1.4.3.21, 1.4.3.4, 1.4.3.9 | NZ_AP017367_1_2337807_2335879 or NZ_AP017367_1_3913643_3914974 | -
rxn03358_c0: 3-Hydroxykynurenamine:oxygen oxidoreductase(deaminating)(flavin-containing) | O2 + 3-Hydroxykynurenamine → NH3 + H2O2 + Quinoline-4,8-diol | cytosol | 1.4.3.21, 1.4.3.4, 1.4.3.9 | NZ_AP017367_1_2337807_2335879 or NZ_AP017367_1_3913643_3914974 | -
rxn03359_c0: 5-Hydroxykynurenamine:oxygen oxidoreductase(deaminating)(flavin-containing) | O2 + 5-Hydroxykynurenamine → NH3 + H2O2 + Quinoline-4,6-diol | cytosol | 1.4.3.21, 1.4.3.4, 1.4.3.9 | NZ_AP017367_1_2337807_2335879 or NZ_AP017367_1_3913643_3914974 | -
rxn11875_c0: didemethylcitalopram:oxygen oxidoreductase(deaminating)(flavin-containing) | H2O + O2 + Didemethylcitalopram → NH3 + H2O2 + Citalopram aldehyde | cytosol | 1.4.3.21, 1.4.3.4, 1.4.3.9 | NZ_AP017367_1_2337807_2335879 or NZ_AP017367_1_3913643_3914974 | -
rxn12038_c0: Citalopram:oxygen oxidoreductase(deaminating)(flavin-containing) | H2O + O2 + Citalopram → H2O2 + (CH3)2NH + Citalopram aldehyde | cytosol | 1.4.3.21, 1.4.3.4, 1.4.3.9 | NZ_AP017367_1_2337807_2335879 or NZ_AP017367_1_3913643_3914974 | -
rxn12039_c0: Demethylcitalopram:oxygen oxidoreductase(deaminating)(flavin-containing) | H2O + O2 + Demethylcitalopram → H2O2 + Methanamine + Citalopram aldehyde | cytosol | 1.4.3.21, 1.4.3.4, 1.4.3.9 | NZ_AP017367_1_2337807_2335879 or NZ_AP017367_1_3913643_3914974 | -